Vitamin B2 metabolism in Methyloversatilis universalis Fam50001
Subsystem of AGORA2 Methyloversatilis universalis Fam50001, a genome-scale metabolic model of Methyloversatilis universalis Fam50001, version 2.01. It holds 13 reactions and 13 genes.
Reactions are grouped by the subsystem they have in other AGORA2 strains.

- D-ribulose 5-phosphate(2-) -> 3,4-dihydroxy-2-butanone 4-phosphate + Formate + H+ in the cytoplasm. 3,4-Dihydroxy-2-butanone-4-phosphate synthase (EC 4.1.99.12), encoded by (g.216519.CDS.2109 or g.216519.CDS.1085) and (g.216519.CDS.2109 or g.216519.CDS.1085).
- 4-(1-D-Ribitylamino)-5-aminouracil + 3,4-dihydroxy-2-butanone 4-phosphate -> 6,7-Dimethyl-8-(1-D-ribityl)lumazine + 2 H2O + phosphate in the cytoplasm. riboflavin synthase (EC 2.5.1.9), encoded by g.216519.CDS.2952.
- 2 6,7-Dimethyl-8-(1-D-ribityl)lumazine -> 4-(1-D-Ribitylamino)-5-aminouracil + Riboflavin in the cytoplasm. riboflavin synthase (EC 2.5.1.9), encoded by g.216519.CDS.2661.
- ATP + Riboflavin -> ADP + FMN + H+ in the cytoplasm. Riboflavin Kinase (EC 2.7.1.26), encoded by g.216519.CDS.1389 and g.216519.CDS.1389.
- ATP + FMN + H+ -> FAD + Diphosphate in the cytoplasm. FMN Adenylyltransferase (EC 2.7.7.2), encoded by g.216519.CDS.1389 and g.216519.CDS.1389.
- FMN + H+ + NADH -> Reduced FMN + NAD+ in the cytoplasm. FMN reductase (EC 1.5.1.29), encoded by g.216519.CDS.1849 or g.216519.CDS.1839.
- 4 Fe2+ + 4 H+ + O2 -> 4 Fe3+ + 2 H2O in the cytoplasm. Ferroxidase (EC 1.16.3.1), encoded by g.216519.CDS.3059.
- GTP + 3 H2O -> 2,5-Diamino-6-hydroxy-4-(5-phosphoribosylamino)-pyrimidine + Formate + 2 H+ + Diphosphate in the cytoplasm. GTP cyclohydrolase II (EC 3.5.4.25), encoded by g.216519.CDS.1085 or g.216519.CDS.2109.
- 2,5-Diamino-6-hydroxy-4-(5-phosphoribosylamino)-pyrimidine + H2O + H+ -> 5-Amino-6-(5-phosphoribosylamino)uracil + Ammonium in the cytoplasm. diaminohydroxyphosphoribosylaminopyrimidine deaminase (EC 3.5.4.26), encoded by g.216519.CDS.3288 and g.216519.CDS.3288.
- 5-Amino-6-(5-phosphoribosylamino)uracil + H+ + NADPH -> 5-Amino-6-(5-phosphoribitylamino)uracil + NADP+ in the cytoplasm. 5-amino-6-(5-phosphoribosylamino)uracil reductase (EC 1.1.1.193), encoded by g.216519.CDS.3288 or g.216519.CDS.3288.
- 5-Amino-6-(5-phosphoribitylamino)uracil + H2O -> 4-(1-D-Ribitylamino)-5-aminouracil + phosphate in the cytoplasm. pyrimidine phosphatase (EC 3.1.3.-), no gene assigned.
- ATP + GTP -> AMP + Guanosine 3-diphosphate 5-triphosphate + H+ in the cytoplasm. GTP diphosphokinase (EC 2.7.6.5), encoded by g.216519.CDS.1777 or g.216519.CDS.575 or g.216519.CDS.3779.
- H2O + NMN -> phosphate + N-Ribosylnicotinamide in the cytoplasm. 5-Nucleotidase (dTMP) (EC 3.1.3.35, 3.1.3.5, 3.1.3.89), encoded by g.216519.CDS.3754.